A KEGG organism pathway
Organism: Streptococcus suis 98HAH33 (serotype 2) (Prokaryotes > Bacteria > Bacilli > Streptococcus)
Projected from a reference pathway through KEGG orthologs, so not all of it need apply to this organism.
Only part of this genome's gene assignments is listed here.

Reaction sequence 1
(1) beta-D-Glucose 6-phosphate => D-Glucono-1,5-lactone 6-phosphate. beta-D-Glucose 6-phosphate + NADP+ <=> D-Glucono-1,5-lactone 6-phosphate + NADPH + H+ (R02736, EC 1.1.1.363, 1.1.1.49). Catalysed by glucose-6-phosphate 1-dehydrogenase: SSU98_1201. Alternatively: beta-D-Glucose 6-phosphate + NAD+ <=> D-Glucono-1,5-lactone 6-phosphate + NADH + H+ (R10907, EC 1.1.1.363). Catalysed by glucose-6-phosphate 1-dehydrogenase: SSU98_1201.
(2) D-Glucono-1,5-lactone 6-phosphate => 6-Phospho-D-gluconate. D-Glucono-1,5-lactone 6-phosphate + H2O <=> 6-Phospho-D-gluconate (R02035, EC 3.1.1.31). Catalysed by 6-phosphogluconolactonase: SSU98_1507.
(3) 6-Phospho-D-gluconate => D-Ribulose 5-phosphate. 6-Phospho-D-gluconate + NADP+ <=> D-Ribulose 5-phosphate + CO2 + NADPH + H+ (R01528, EC 1.1.1.44). Catalysed by 6-phosphogluconate dehydrogenase: SSU98_1745. Alternatively: 6-Phospho-D-gluconate + NAD+ <=> D-Ribulose 5-phosphate + CO2 + NADH + H+ (R10221, EC 1.1.1.343). Catalysed by 6-phosphogluconate dehydrogenase: SSU98_1745.
(4) D-Ribulose 5-phosphate <=> D-Xylulose 5-phosphate (R01529, EC 5.1.3.1). Catalysed by ribulose-phosphate 3-epimerase: SSU98_1998.
(5) From the product of step 3: D-Ribulose 5-phosphate <=> D-Ribose 5-phosphate. D-Ribose 5-phosphate <=> D-Ribulose 5-phosphate (R01056, EC 5.3.1.6). Catalysed by ribose 5-phosphate isomerase A: SSU98_1458.
(6) D-Ribose 5-phosphate + D-Xylulose 5-phosphate <=> Sedoheptulose 7-phosphate + D-Glyceraldehyde 3-phosphate. Sedoheptulose 7-phosphate + D-Glyceraldehyde 3-phosphate <=> D-Ribose 5-phosphate + D-Xylulose 5-phosphate (R01641, EC 2.2.1.1). Catalysed by transketolase: SSU98_2055.
(7) Sedoheptulose 7-phosphate + D-Glyceraldehyde 3-phosphate <=> D-Erythrose 4-phosphate + D-Fructose 6-phosphate (R08575, EC 2.2.1.2). Catalysed by transaldolase: SSU98_0714.
(8) D-Erythrose 4-phosphate + D-Xylulose 5-phosphate <=> D-Fructose 6-phosphate + D-Glyceraldehyde 3-phosphate. D-Fructose 6-phosphate + D-Glyceraldehyde 3-phosphate <=> D-Erythrose 4-phosphate + D-Xylulose 5-phosphate (R01067, EC 2.2.1.1). Catalysed by transketolase: SSU98_2055.
(9) D-Fructose 6-phosphate <=> alpha-D-Glucose 6-phosphate. alpha-D-Glucose 6-phosphate <=> D-Fructose 6-phosphate (R13199, EC 5.3.1.9). Catalysed by glucose-6-phosphate isomerase: SSU98_2051.
(10) alpha-D-Glucose 6-phosphate <=> beta-D-Glucose 6-phosphate (R02739, EC 5.3.1.9). Catalysed by glucose-6-phosphate isomerase: SSU98_2051.

Further reactions
  D-Fructose 1,6-bisphosphate <=> D-Glyceraldehyde 3-phosphate. D-Fructose 1,6-bisphosphate <=> Glycerone phosphate + D-Glyceraldehyde 3-phosphate (R01068, EC 4.1.2.13). Catalysed by fructose-bisphosphate aldolase, class II: SSU98_0330.
  2-Dehydro-3-deoxy-6-phospho-D-gluconate <=> D-Glyceraldehyde 3-phosphate + Pyruvate (R05605, EC 4.1.2.14). Catalysed by 2-dehydro-3-deoxyphosphogluconate aldolase / (4S)-4-hydroxy-2-oxoglutarate aldolase: SSU98_1175, SSU98_1237.
  D-Ribose 5-phosphate <=> 5-Phospho-alpha-D-ribose 1-diphosphate. ATP + D-Ribose 5-phosphate <=> AMP + 5-Phospho-alpha-D-ribose 1-diphosphate (R01049, EC 2.7.6.1). Catalysed by ribose-phosphate pyrophosphokinase: SSU98_0024, SSU98_1078.
  2-Dehydro-3-deoxy-D-gluconate => 2-Dehydro-3-deoxy-6-phospho-D-gluconate. ATP + 2-Dehydro-3-deoxy-D-gluconate <=> ADP + 2-Dehydro-3-deoxy-6-phospho-D-gluconate (R01541, EC 2.7.1.45). Catalysed by 2-dehydro-3-deoxygluconokinase: SSU98_1181, SSU98_1238.
  alpha-D-Glucose 6-phosphate <=> beta-D-Fructose 6-phosphate (R02740, EC 5.3.1.9). Catalysed by glucose-6-phosphate isomerase: SSU98_2051.
  alpha-D-Ribose 1-phosphate <=> D-Ribose 5-phosphate (R01057, EC 5.4.2.2, 5.4.2.7). Catalysed by phosphoglucomutase: SSU98_0687; phosphopentomutase: SSU98_1456, SSU98_1457.
  2-Deoxy-D-ribose 1-phosphate <=> 2-Deoxy-D-ribose 5-phosphate (R02749, EC 5.4.2.7). Catalysed by phosphopentomutase: SSU98_1456, SSU98_1457.
  2-Deoxy-D-ribose 5-phosphate <=> D-Glyceraldehyde 3-phosphate. 2-Deoxy-D-ribose 5-phosphate <=> D-Glyceraldehyde 3-phosphate + Acetaldehyde (R01066, EC 4.1.2.4). Catalysed by deoxyribose-phosphate aldolase: SSU98_1096.

Name of this pathway: Pentose phosphate pathway - Streptococcus suis 98HAH33 (serotype 2)
KEGG pathway ssv00030
Class: Metabolism > Carbohydrate metabolism

Modules complete in this genome
  Pentose phosphate pathway (Pentose phosphate cycle) (M00004)
  PRPP biosynthesis, ribose-5P => PRPP (M00005)
  Pentose phosphate pathway, oxidative phase, glucose-6P => ribulose-5P (M00006)
  Pentose phosphate pathway, non-oxidative phase, fructose-6P => ribose-5P (M00007)
